One subsystem of Path2Models BMID000000140465, a genome-scale metabolic model of Aggregatibacter aphrophilus (strain NJ8700): 9 reactions and 11 genes.
The model assigns no subsystems; reactions are grouped by the KEGG pathway of their KEGG reaction, so a group may be only a fragment of its pathway. Arrows are two-way because the pipeline did not curate directions.

1. Hydrogen selenide:NADP+ oxidoreductase, EC 1.8.1.2, 1.8.1.9
   2 H(+) + 3 H2O + 3 NADP(+) + hydrogen selenide <-> 5 H(+) + selenous acid + 3 NADPH  (intracellular)
   Genes: NT05HA_1068

2. ATP:selenide, water phosphotransferase, EC 2.7.9.3
   H2O + ATP + hydrogen selenide <-> H(+) + selenophosphate + AMP + phosphate  (intracellular)
   Genes: NT05HA_0971 or MetaCyc_GHVL_942_MONOMER

3. selenophosphate:L-seryl-tRNASec selenium transferase, EC 2.9.1.1
   H(+) + phosphate + L-selenocysteinyl-tRNA(Sec) <-> selenophosphate + L-seryl-tRNA(Sec)  (intracellular)
   Genes: NT05HA_1972 or MetaCyc_GHVL_1935_MONOMER

4. Selenomethionine:tRNAMet ligase (AMP-forming), EC 6.1.1.10
   diphosphate(3-) + AMP + Sem-tRNA(Met) <-> L-selenomethionine + ATP + tRNA(Met)  (intracellular)
   Genes: NT05HA_1208

5. 5-methyltetrahydropteroyltri-L-glutamate:L-selenohomocysteine Se-methyltransferase, EC 2.1.1.13, 2.1.1.14
   5 H(+) + L-selenomethionine + tetrahydropteroyltri-L-glutamate(4-) <-> 5 H(+) + selenohomocysteine + 5-methyltetrahydropteroyltri-L-glutamate(4-)  (intracellular)
   Genes: NT05HA_0341 or NT05HA_0674

6. Selenocystathionine L-homocysteine-lyase (deaminating), EC 4.4.1.8
   2 H(+) + NH4(+) + pyruvate + selenohomocysteine <-> 2 H(+) + L-selenocystathionine + H2O  (intracellular)
   Genes: NT05HA_1016 or MetaCyc_GHVL_987_MONOMER

7. O-phosphorylhomoserine:selenocysteine Se-(3-amino-3-carboxypropyl)transferase, EC 2.5.1.-, 2.5.1.48
   H(+) + O-phosphonato-L-homoserine(2-) + L-selenocysteine zwitterion <-> H(+) + L-selenocystathionine + phosphate  (intracellular)
   Genes: NT05HA_1400

8. O4-succinyl-L-homoserine:L-selenocysteine Se-(3-amino-3-carboxypropyl)transferase, EC 2.5.1.48
   H(+) + L-selenocystathionine + succinate(2-) <-> L-selenocysteine zwitterion + O-succinyl-L-homoserinate(1-)  (intracellular)
   Genes: NT05HA_1400

9. methaneselenol:NADP+ oxidoreductase, EC 1.8.1.9
   2 H2O + 2 NADP(+) + methylselenol <-> 2 H(+) + Methylselenic acid + 2 NADPH  (intracellular)
   Genes: NT05HA_1068

Genes: NT05HA_1068, NT05HA_0971, MetaCyc_GHVL_942_MONOMER, NT05HA_1208, NT05HA_1400, NT05HA_1972, MetaCyc_GHVL_1935_MONOMER, NT05HA_1016, MetaCyc_GHVL_987_MONOMER, NT05HA_0341, NT05HA_0674

Subsystem: Selenocompound metabolism